Alanine, aspartate and glutamate metabolism - Methanothermobacter sp. MT-2
KEGG pathway metz00250
Organism: Methanothermobacter sp. MT-2 (Prokaryotes > Archaea > Methanobacteriota > Methanothermobacter)
Derived from the reference map by orthology, which does not show that the pathway is active here.
Class: Metabolism > Amino acid metabolism

## Reactions
- L-Glutamate => L-Glutamine. ATP + L-Glutamate + Ammonia <=> ADP + Orthophosphate + L-Glutamine (R00253, EC 6.3.1.2). Catalysed by glutamine synthetase: METMT2_1585.
- L-Glutamine => Ammonia + L-Glutamate. L-Glutamine + H2O <=> L-Glutamate + Ammonia (R00256, EC 3.5.1.2, 6.3.5.5). Catalysed by carbamoyl-phosphate synthase large subunit: METMT2_1023; carbamoyl-phosphate synthase small subunit: METMT2_1024; phosphoribosylformylglycinamidine synthase subunit PurQ / glutaminase: METMT2_0624.
- L-Glutamine => Carbamoyl phosphate. 2 ATP + L-Glutamine + HCO3- + H2O <=> 2 ADP + Orthophosphate + L-Glutamate + Carbamoyl phosphate (R00575, EC 6.3.5.5). Catalysed by carbamoyl-phosphate synthase large subunit: METMT2_1023; carbamoyl-phosphate synthase small subunit: METMT2_1024.
- 2-Oxoglutaramate => 2-Oxoglutarate. 2-Oxoglutaramate + H2O <=> 2-Oxoglutarate + Ammonia (R00269, EC 3.5.1.3). Catalysed by omega-amidase: METMT2_0184.
- L-Glutamine => D-Glucosamine 6-phosphate. L-Glutamine + D-Fructose 6-phosphate <=> L-Glutamate + D-Glucosamine 6-phosphate (R00768, EC 2.6.1.16). Catalysed by glutamine---fructose-6-phosphate transaminase (isomerizing): METMT2_0621, METMT2_0930.
- L-Glutamine => 5-Phosphoribosylamine. 5-Phosphoribosylamine + Diphosphate + L-Glutamate <=> L-Glutamine + 5-Phospho-alpha-D-ribose 1-diphosphate + H2O (R01072, EC 2.4.2.14). Catalysed by amidophosphoribosyltransferase: METMT2_0419.
- Pyruvate => L-Alanine. L-Alanine + NAD+ + H2O <=> Pyruvate + Ammonia + NADH + H+ (R00396, EC 1.4.1.1). Catalysed by alanine dehydrogenase: METMT2_1352.
- 2-Oxosuccinamate => Oxaloacetate. 2-Oxosuccinamate + H2O <=> Oxaloacetate + Ammonia (R00348, EC 3.5.1.3). Catalysed by omega-amidase: METMT2_0184.
- L-Aspartate <=> Oxaloacetate. L-Aspartate + 2-Oxoglutarate <=> Oxaloacetate + L-Glutamate (R00355, EC 2.6.1.1). Catalysed by aspartate aminotransferase: METMT2_0222, METMT2_1523.
- L-Aspartate <=> L-Asparagine. ATP + L-Aspartate + L-Glutamine + H2O <=> AMP + Diphosphate + L-Asparagine + L-Glutamate (R00578, EC 6.3.5.4). Catalysed by asparagine synthase (glutamine-hydrolysing): METMT2_0538.
- L-Aspartate => N6-(1,2-Dicarboxyethyl)-AMP. GTP + IMP + L-Aspartate <=> GDP + Orthophosphate + N6-(1,2-Dicarboxyethyl)-AMP (R01135, EC 6.3.4.4). Catalysed by adenylosuccinate synthase: METMT2_0435.
- N6-(1,2-Dicarboxyethyl)-AMP => Fumarate. N6-(1,2-Dicarboxyethyl)-AMP <=> Fumarate + AMP (R01083, EC 4.3.2.2). Catalysed by adenylosuccinate lyase: METMT2_0003.
- L-Aspartate => N-Carbamoyl-L-aspartate. Carbamoyl phosphate + L-Aspartate <=> Orthophosphate + N-Carbamoyl-L-aspartate (R01397, EC 2.1.3.2). Catalysed by aspartate carbamoyltransferase catalytic subunit: METMT2_0078; aspartate carbamoyltransferase regulatory subunit: METMT2_0921.
- L-Aspartate => N-(L-Arginino)succinate. ATP + L-Citrulline + L-Aspartate <=> AMP + Diphosphate + N-(L-Arginino)succinate (R01954, EC 6.3.4.5). Catalysed by argininosuccinate synthase: METMT2_1261.
- N-(L-Arginino)succinate => Fumarate. N-(L-Arginino)succinate <=> Fumarate + L-Arginine (R01086, EC 4.3.2.1). Catalysed by argininosuccinate lyase: METMT2_0715.
